Pathway: Biosynthesis of nucleotide sugars - Eubacterium sulci
KEGG pathway euu01250
Organism: Eubacterium sulci (Prokaryotes > Bacteria > Clostridia > unclassified Anaerovoracaceae)
Genes are placed on KEGG's reference pathway by orthology. The organism may not use every step.
Class: Pathway map

## UDP-MurNAc biosynthesis, Fru-6P => UDP-MurNAc (module M00995, partly present)
1. D-Fructose 6-phosphate => D-Glucosamine 6-phosphate. L-Glutamine + D-Fructose 6-phosphate <=> L-Glutamate + D-Glucosamine 6-phosphate (R00768, EC 2.6.1.16). Catalysed by glutamine---fructose-6-phosphate transaminase (isomerizing): ADJ67_02220.
2. D-Glucosamine 6-phosphate => alpha-D-Glucosamine 1-phosphate. alpha-D-Glucosamine 1-phosphate <=> D-Glucosamine 6-phosphate (R02060, EC 5.4.2.10). Catalysed by phosphoglucosamine mutase: ADJ67_02215.
3. alpha-D-Glucosamine 1-phosphate => N-Acetyl-alpha-D-glucosamine 1-phosphate. Reaction R05332. No gene is listed for this step.
4. N-Acetyl-alpha-D-glucosamine 1-phosphate => UDP-N-acetyl-alpha-D-glucosamine. Reaction R00416. No gene is listed for this step.
5. UDP-N-acetyl-alpha-D-glucosamine => UDP-N-acetyl-3-(1-carboxyvinyl)-D-glucosamine. Phosphoenolpyruvate + UDP-N-acetyl-alpha-D-glucosamine <=> UDP-N-acetyl-3-(1-carboxyvinyl)-D-glucosamine + Orthophosphate (R00660, EC 2.5.1.7). Catalysed by UDP-N-acetylglucosamine 1-carboxyvinyltransferase: ADJ67_07325.
6. UDP-N-acetyl-3-(1-carboxyvinyl)-D-glucosamine => UDP-N-acetylmuramate. UDP-N-acetylmuramate + NAD+ <=> UDP-N-acetyl-3-(1-carboxyvinyl)-D-glucosamine + NADH + H+ (R03191, EC 1.3.1.98). Catalysed by UDP-N-acetylmuramate dehydrogenase: ADJ67_07225. Alternatively: UDP-N-acetylmuramate + NADP+ <=> UDP-N-acetyl-3-(1-carboxyvinyl)-D-glucosamine + NADPH + H+ (R03192, EC 1.3.1.98). Catalysed by UDP-N-acetylmuramate dehydrogenase: ADJ67_07225.

## UDP-ManNAc3NAcA biosynthesis, UDP-GlcNAc => UDP-ManNAc3NAcA (module M01035, partly present)
1. UDP-N-acetyl-alpha-D-glucosamine => UDP-N-acetyl-2-amino-2-deoxy-D-glucuronate. UDP-N-acetyl-alpha-D-glucosamine + 2 NAD+ + H2O <=> UDP-N-acetyl-2-amino-2-deoxy-D-glucuronate + 2 NADH + 2 H+ (R00421, EC 1.1.1.136). Catalysed by UDP-N-acetyl-D-glucosamine dehydrogenase: ADJ67_02495.
2. UDP-N-acetyl-2-amino-2-deoxy-D-glucuronate => UDP-2-acetamido-2-deoxy-alpha-D-ribo-hex-3-uluronate. UDP-N-acetyl-2-amino-2-deoxy-D-glucuronate + NAD+ <=> UDP-2-acetamido-2-deoxy-alpha-D-ribo-hex-3-uluronate + NADH + H+ (R10140, EC 1.1.1.335). Catalysed by UDP-N-acetyl-2-amino-2-deoxyglucuronate dehydrogenase: ADJ67_02465.
3. UDP-2-acetamido-2-deoxy-alpha-D-ribo-hex-3-uluronate => UDP-2-acetamido-3-amino-2,3-dideoxy-alpha-D-glucuronate. UDP-2-acetamido-2-deoxy-alpha-D-ribo-hex-3-uluronate + L-Glutamate <=> UDP-2-acetamido-3-amino-2,3-dideoxy-alpha-D-glucuronate + 2-Oxoglutarate (R10141, EC 2.6.1.98). Catalysed by UDP-2-acetamido-2-deoxy-ribo-hexuluronate aminotransferase: ADJ67_02525.
4. UDP-2-acetamido-3-amino-2,3-dideoxy-alpha-D-glucuronate => UDP-2,3-diacetamido-2,3-dideoxy-alpha-D-glucuronate. Reaction R10100. No gene is listed for this step.
5. UDP-2,3-diacetamido-2,3-dideoxy-alpha-D-glucuronate => UDP-2,3-diacetamido-2,3-dideoxy-alpha-D-mannuronate. Reaction R09600. No gene is listed for this step.

## Further reactions
alpha-D-Glucose 6-phosphate => D-Glucose 1-phosphate. D-Glucose 1-phosphate <=> alpha-D-Glucose 6-phosphate (R00959, EC 5.4.2.2). Catalysed by phosphoglucomutase: ADJ67_04305.
